# 2-Oxocarboxylic acid metabolism - Bacillus velezensis NAU-B3
KEGG pathway bamb01210
Organism: Bacillus velezensis NAU-B3 (Prokaryotes > Bacteria > Bacilli > Bacillus)
The steps and any description are KEGG's general ones. This genome's genes are matched to them by orthology.
Class: Pathway map

2-Oxocarboxylic acids, also called 2-oxo acids and alpha-keto acids, are the most elementary set of metabolites that includes pyruvate (2-oxopropanoate), 2-oxobutanoate, oxaloacetate (2-oxosuccinate) and 2-oxoglutarate. This diagram illustrates the architecture of chain extension and modification reaction modules for 2-oxocarboxylic acids. The chain extension module RM001 is a tricarboxylic pathway where acetyl-CoA derived carbon is used to extend the chain length by one. The chain modification modules RM002 (including RM032) and RM033, together with a reductive amination step (RC00006 or RC00036), generate basic and branched-chain amino acids, respectively. The modification module RM030 is used in the biosynthesis of glucosinolates, a class of plant secondary metabolites, for conversion to oxime followed by addition of thio-glucose moiety. Furthermore, the chain extension from 2-oxoadipate to 2-oxosuberate is followed by coenzyme B biosynthesis in methonogenic archaea.

## Valine/isoleucine biosynthesis, pyruvate => valine / 2-oxobutanoate => isoleucine (module M00019, complete in this genome)
(1) Pyruvate => (S)-2-Acetolactate. (S)-2-Acetolactate + CO2 <=> 2 Pyruvate (R00226, EC 2.2.1.6). Catalysed by acetolactate synthase I/II/III large subunit: ilvB (BAPNAU_1021), alsS (BAPNAU_3514); acetolactate synthase I/III small subunit: ilvH (BAPNAU_1022).
(2) (S)-2-Acetolactate <=> 3-Hydroxy-3-methyl-2-oxobutanoic acid (R05071, EC 1.1.1.86). Catalysed by ketol-acid reductoisomerase: ilvC (BAPNAU_1023).
(3) 3-Hydroxy-3-methyl-2-oxobutanoic acid => (R)-2,3-Dihydroxy-3-methylbutanoate. (R)-2,3-Dihydroxy-3-methylbutanoate + NADP+ <=> 3-Hydroxy-3-methyl-2-oxobutanoic acid + NADPH + H+ (R04440, EC 1.1.1.86). Catalysed by ketol-acid reductoisomerase: ilvC.
* Alternative to steps 2-3: (S)-2-Acetolactate => (R)-2,3-Dihydroxy-3-methylbutanoate. (R)-2,3-Dihydroxy-3-methylbutanoate + NADP+ <=> (S)-2-Acetolactate + NADPH + H+ (R04439, EC 1.1.1.86). Catalysed by ketol-acid reductoisomerase: ilvC.
(4) (R)-2,3-Dihydroxy-3-methylbutanoate => 3-Methyl-2-oxobutanoic acid. (R)-2,3-Dihydroxy-3-methylbutanoate <=> 3-Methyl-2-oxobutanoic acid + H2O (R04441, EC 4.2.1.9). Catalysed by dihydroxy-acid dehydratase: ilvD (BAPNAU_1728).
(5) 3-Methyl-2-oxobutanoic acid <=> L-Valine. L-Valine + 2-Oxoglutarate <=> 3-Methyl-2-oxobutanoic acid + L-Glutamate (R01214, EC 2.6.1.42). Catalysed by branched-chain amino acid aminotransferase: ybgE (BAPNAU_0222), ywaA (BAPNAU_3771).
(6) New starting compound: 2-Oxobutanoate => (S)-2-Aceto-2-hydroxybutanoate. Pyruvate + 2-Oxobutanoate <=> (S)-2-Aceto-2-hydroxybutanoate + CO2 (R08648, EC 2.2.1.6). Catalysed by acetolactate synthase I/II/III large subunit: ilvB, alsS; acetolactate synthase I/III small subunit: ilvH.
(7) (S)-2-Aceto-2-hydroxybutanoate <=> (R)-3-Hydroxy-3-methyl-2-oxopentanoate (R05069, EC 1.1.1.86). Catalysed by ketol-acid reductoisomerase: ilvC.
(8) (R)-3-Hydroxy-3-methyl-2-oxopentanoate => (R)-2,3-Dihydroxy-3-methylpentanoate. (R)-2,3-Dihydroxy-3-methylpentanoate + NADP+ <=> (R)-3-Hydroxy-3-methyl-2-oxopentanoate + NADPH + H+ (R05068, EC 1.1.1.86). Catalysed by ketol-acid reductoisomerase: ilvC.
(9) (R)-2,3-Dihydroxy-3-methylpentanoate => (S)-3-Methyl-2-oxopentanoic acid. (R)-2,3-Dihydroxy-3-methylpentanoate <=> (S)-3-Methyl-2-oxopentanoic acid + H2O (R05070, EC 4.2.1.9). Catalysed by dihydroxy-acid dehydratase: ilvD.
(10) (S)-3-Methyl-2-oxopentanoic acid <=> L-Isoleucine. L-Isoleucine + 2-Oxoglutarate <=> (S)-3-Methyl-2-oxopentanoic acid + L-Glutamate (R02199, EC 2.6.1.42). Catalysed by branched-chain amino acid aminotransferase: ybgE, ywaA.

## Citrate cycle, first carbon oxidation, oxaloacetate => 2-oxoglutarate (module M00010, complete in this genome)
(1) Oxaloacetate + Acetyl-CoA => Citrate. Citrate + CoA <=> Acetyl-CoA + H2O + Oxaloacetate (R00351, EC 2.3.3.1, 2.3.3.5). Catalysed by citrate synthase: citZ (BAPNAU_0935), mmgD (BAPNAU_1343), citA (BAPNAU_2832).
(2) Citrate => Isocitrate. Citrate <=> cis-Aconitate + H2O (R01325, EC 4.2.1.3). Catalysed by aconitate hydratase: acnA (BAPNAU_1962). Then: Isocitrate <=> cis-Aconitate + H2O (R01900, EC 4.2.1.3). Catalysed by aconitate hydratase: acnA. Alternatively: Citrate <=> Isocitrate (R01324, EC 4.2.1.3). Catalysed by aconitate hydratase: acnA.
(3) Isocitrate => 2-Oxoglutarate. Isocitrate + NADP+ <=> Oxalosuccinate + NADPH + H+ (R01899, EC 1.1.1.42). Catalysed by isocitrate dehydrogenase: icd (BAPNAU_0936). Then: Oxalosuccinate <=> 2-Oxoglutarate + CO2 (R00268, EC 1.1.1.42). Catalysed by isocitrate dehydrogenase: icd. Alternatively: Isocitrate + NADP+ <=> 2-Oxoglutarate + CO2 + NADPH + H+ (R00267, EC 1.1.1.42). Catalysed by isocitrate dehydrogenase: icd.

## Ornithine biosynthesis, glutamate => ornithine (module M00028, complete in this genome)
(1) L-Glutamate => N-Acetyl-L-glutamate. Acetyl-CoA + L-Glutamate <=> CoA + N-Acetyl-L-glutamate (R00259, EC 2.3.1.1). Catalysed by glutamate N-acetyltransferase / amino-acid N-acetyltransferase: argJ (BAPNAU_2675).
(2) N-Acetyl-L-glutamate => N-Acetyl-L-glutamate 5-phosphate. ATP + N-Acetyl-L-glutamate <=> ADP + N-Acetyl-L-glutamate 5-phosphate (R02649, EC 2.7.2.8). Catalysed by acetylglutamate kinase: argB (BAPNAU_2674).
(3) N-Acetyl-L-glutamate 5-phosphate => N-Acetyl-L-glutamate 5-semialdehyde. N-Acetyl-L-glutamate 5-semialdehyde + Orthophosphate + NADP+ <=> N-Acetyl-L-glutamate 5-phosphate + NADPH + H+ (R03443, EC 1.2.1.38). Catalysed by N-acetyl-gamma-glutamyl-phosphate reductase: argC (BAPNAU_2676).
(4) N-Acetyl-L-glutamate 5-semialdehyde => N-Acetylornithine. N-Acetylornithine + 2-Oxoglutarate <=> N-Acetyl-L-glutamate 5-semialdehyde + L-Glutamate (R02283, EC 2.6.1.11). Catalysed by acetylornithine/N-succinyldiaminopimelate aminotransferase: argD (BAPNAU_2673).
(5) N-Acetylornithine => L-Ornithine. N-Acetylornithine + H2O <=> Acetate + L-Ornithine (R00669, EC 3.5.1.16). Catalysed by acetylornithine deacetylase: yodQ (BAPNAU_1791). Alternatively: N-Acetylornithine + L-Glutamate <=> L-Ornithine + N-Acetyl-L-glutamate (R02282, EC 2.3.1.35). Catalysed by glutamate N-acetyltransferase / amino-acid N-acetyltransferase: argJ.

## Leucine biosynthesis, 2-oxoisovalerate => 2-oxoisocaproate (module M00432, complete in this genome)
(1) 3-Methyl-2-oxobutanoic acid + Acetyl-CoA => alpha-Isopropylmalate. alpha-Isopropylmalate + CoA <=> Acetyl-CoA + 3-Methyl-2-oxobutanoic acid + H2O (R01213, EC 2.3.3.13). Catalysed by 2-isopropylmalate synthase: leuA (BAPNAU_1024).
(2) alpha-Isopropylmalate => (2R,3S)-3-Isopropylmalate. alpha-Isopropylmalate <=> 2-Isopropylmaleate + H2O (R03968, EC 4.2.1.33). Catalysed by 3-isopropylmalate/(R)-2-methylmalate dehydratase large subunit: leuC (BAPNAU_1026); 3-isopropylmalate/(R)-2-methylmalate dehydratase small subunit: leuD (BAPNAU_1027). Then: (2R,3S)-3-Isopropylmalate <=> 2-Isopropylmaleate + H2O (R04001, EC 4.2.1.33). Catalysed by 3-isopropylmalate/(R)-2-methylmalate dehydratase large subunit: leuC; 3-isopropylmalate/(R)-2-methylmalate dehydratase small subunit: leuD.
(3) (2R,3S)-3-Isopropylmalate => 4-Methyl-2-oxopentanoate. (2R,3S)-3-Isopropylmalate + NAD+ <=> (2S)-2-Isopropyl-3-oxosuccinate + NADH + H+ (R04426, EC 1.1.1.85). Catalysed by 3-isopropylmalate dehydrogenase: leuB (BAPNAU_1025). Then: 4-Methyl-2-oxopentanoate + CO2 <=> (2S)-2-Isopropyl-3-oxosuccinate (R01652). Non-enzymatic.

## Isoleucine biosynthesis, pyruvate => 2-oxobutanoate (module M00535, partly present)
(1) Pyruvate => (R)-2-Methylmalate. Reaction R07399. No gene is listed for this step.
(2) (R)-2-Methylmalate => 2-Methylmaleate. (R)-2-Methylmalate <=> 2-Methylmaleate + H2O (R03896, EC 4.2.1.35). Catalysed by 3-isopropylmalate/(R)-2-methylmalate dehydratase large subunit: leuC; 3-isopropylmalate/(R)-2-methylmalate dehydratase small subunit: leuD.
(3) 2-Methylmaleate => D-erythro-3-Methylmalate. 2-Methylmaleate + H2O <=> D-erythro-3-Methylmalate (R03898, EC 4.2.1.35). Catalysed by 3-isopropylmalate/(R)-2-methylmalate dehydratase large subunit: leuC; 3-isopropylmalate/(R)-2-methylmalate dehydratase small subunit: leuD.
(4) D-erythro-3-Methylmalate => 2-Oxobutanoate. 2-Oxobutanoate + CO2 + NADH + H+ <=> D-erythro-3-Methylmalate + NAD+ (R00994, EC 1.1.1.85). Catalysed by 3-isopropylmalate dehydrogenase: leuB.

## Further reactions
* L-Aspartate => 4-Phospho-L-aspartate. ATP + L-Aspartate <=> ADP + 4-Phospho-L-aspartate (R00480, EC 2.7.2.4). Catalysed by aspartate kinase: yclM (BAPNAU_0345), lysC (BAPNAU_0999), dapG (BAPNAU_2091).
* 4-Phospho-L-aspartate => L-Aspartate 4-semialdehyde. L-Aspartate 4-semialdehyde + Orthophosphate + NADP+ <=> 4-Phospho-L-aspartate + NADPH + H+ (R02291, EC 1.2.1.11). Catalysed by aspartate-semialdehyde dehydrogenase: asd (BAPNAU_2092).
* Links 2-Oxoglutarate + L-Phenylalanine and L-Glutamate + Phenylpyruvate. L-Phenylalanine + 2-Oxoglutarate <=> Phenylpyruvate + L-Glutamate (R00694, EC 2.6.1.1). Catalysed by aspartate aminotransferase: aatA (BAPNAU_0599), aspB (BAPNAU_1535); aspartate aminotransferase: yhdR (BAPNAU_2822).
* Links 2-Oxoglutarate + L-Tyrosine and L-Glutamate + 3-(4-Hydroxyphenyl)pyruvate. L-Tyrosine + 2-Oxoglutarate <=> 3-(4-Hydroxyphenyl)pyruvate + L-Glutamate (R00734, EC 2.6.1.1). Catalysed by aspartate aminotransferase: aatA, aspB; aspartate aminotransferase: yhdR.
* 2-Oxoglutarate => Succinyl-CoA. 2-Oxoglutarate + CoA + NAD+ <=> Succinyl-CoA + CO2 + NADH + H+ (R08549, EC 1.2.1.105). Catalysed by 2-oxoglutarate dehydrogenase E1 component: sucA (BAPNAU_1833); dihydrolipoyl dehydrogenase: acoL (BAPNAU_0764), bfmbC (BAPNAU_1351), pdhD (BAPNAU_2308); 2-oxoglutarate dehydrogenase E2 component (dihydrolipoamide succinyltransferase): odhB (BAPNAU_1834).
* 2-Oxoadipate => Glutaryl-CoA. 2-Oxoadipate + CoA + NAD+ <=> Glutaryl-CoA + CO2 + NADH + H+ (R01933, EC 1.2.1.-). Catalysed by dihydrolipoyl dehydrogenase: acoL, bfmbC, pdhD; 2-oxoglutarate dehydrogenase E2 component (dihydrolipoamide succinyltransferase): odhB.
* 2-Oxoadipate <=> L-2-Aminoadipate. L-2-Aminoadipate + 2-Oxoglutarate <=> 2-Oxoadipate + L-Glutamate (R01939, EC 2.6.1.39). Catalysed by 2-aminoadipate transaminase: BAPNAU_3328.
* Pyruvate => Acetyl-CoA. Pyruvate + CoA + NAD+ <=> Acetyl-CoA + CO2 + NADH + H+ (R00209, EC 1.2.1.104). Catalysed by pyruvate dehydrogenase E1 component subunit alpha: pdhA (BAPNAU_2311); pyruvate dehydrogenase E1 component subunit beta: pdhB (BAPNAU_2310); dihydrolipoyl dehydrogenase: acoL, bfmbC, pdhD; pyruvate dehydrogenase E2 component (dihydrolipoyllysine-residue acetyltransferase): acoC (BAPNAU_0763), pdhC (BAPNAU_2309).
* (S)-2-Acetolactate => (R)-Acetoin. (S)-2-Acetolactate <=> (R)-Acetoin + CO2 (R02948, EC 4.1.1.5). Catalysed by acetolactate decarboxylase: alsD (BAPNAU_3513).
* 3-Methyl-2-oxobutanoic acid => 2-Methylpropanoyl-CoA. 3-Methyl-2-oxobutanoic acid + CoA + NAD+ <=> 2-Methylpropanoyl-CoA + CO2 + NADH + H+ (R01210, EC 1.2.1.25). Catalysed by 2-oxoisovalerate dehydrogenase E1 component subunit alpha: bkdAA (BAPNAU_1352); 2-oxoisovalerate dehydrogenase E1 component subunit beta: bkdAB (BAPNAU_1353); dihydrolipoyl dehydrogenase: acoL, bfmbC, pdhD; 2-oxoisovalerate dehydrogenase E2 component (dihydrolipoyl transacylase): bkdB (BAPNAU_1354).
* 2-Oxobutanoate <=> (S)-2-Aminobutanoate. (S)-2-Aminobutanoate + 2-Oxoglutarate <=> 2-Oxobutanoate + L-Glutamate (R10991, EC 2.6.1.42). Catalysed by branched-chain amino acid aminotransferase: ybgE, ywaA.
* (S)-3-Methyl-2-oxopentanoic acid => (S)-2-Methylbutanoyl-CoA. (S)-3-Methyl-2-oxopentanoic acid + CoA + NAD+ <=> (S)-2-Methylbutanoyl-CoA + CO2 + NADH + H+ (R03171, EC 1.2.1.25). Catalysed by 2-oxoisovalerate dehydrogenase E1 component subunit alpha: bkdAA; 2-oxoisovalerate dehydrogenase E1 component subunit beta: bkdAB; dihydrolipoyl dehydrogenase: acoL, bfmbC, pdhD; 2-oxoisovalerate dehydrogenase E2 component (dihydrolipoyl transacylase): bkdB.
* Oxaloacetate <=> L-Aspartate. L-Aspartate + 2-Oxoglutarate <=> Oxaloacetate + L-Glutamate (R00355, EC 2.6.1.1). Catalysed by aspartate aminotransferase: aatA, aspB; aspartate aminotransferase: yhdR.
* alpha-Isopropylmalate => (2R,3S)-3-Isopropylmalate. (2R,3S)-3-Isopropylmalate <=> alpha-Isopropylmalate (R10170, EC 4.2.1.33). Catalysed by 3-isopropylmalate/(R)-2-methylmalate dehydratase large subunit: leuC; 3-isopropylmalate/(R)-2-methylmalate dehydratase small subunit: leuD.
* (2R,3S)-3-Isopropylmalate => 4-Methyl-2-oxopentanoate. (2R,3S)-3-Isopropylmalate + NAD+ <=> 4-Methyl-2-oxopentanoate + CO2 + NADH + H+ (R10052, EC 1.1.1.85). Catalysed by 3-isopropylmalate dehydrogenase: leuB.
* 4-Methyl-2-oxopentanoate <=> L-Leucine. L-Leucine + 2-Oxoglutarate <=> 4-Methyl-2-oxopentanoate + L-Glutamate (R01090, EC 2.6.1.42). Catalysed by branched-chain amino acid aminotransferase: ybgE, ywaA.
* 4-Methyl-2-oxopentanoate => 3-Methylbutanoyl-CoA. 4-Methyl-2-oxopentanoate + CoA + NAD+ <=> 3-Methylbutanoyl-CoA + CO2 + NADH + H+ (R01651, EC 1.2.1.25). Catalysed by 2-oxoisovalerate dehydrogenase E1 component subunit alpha: bkdAA; 2-oxoisovalerate dehydrogenase E1 component subunit beta: bkdAB; dihydrolipoyl dehydrogenase: acoL, bfmbC, pdhD; 2-oxoisovalerate dehydrogenase E2 component (dihydrolipoyl transacylase): bkdB.
* L-Alanine <=> Pyruvate. L-Alanine + Glyoxylate <=> Pyruvate + Glycine (R00369, EC 2.6.1.-). Catalysed by 2-aminoadipate transaminase: BAPNAU_3328.
* 2-(2'-Methylthio)ethylmalic acid <=> 3-(2'-Methylthio)ethylmalic acid (R08620, EC 4.2.1.170). Catalysed by 3-isopropylmalate/(R)-2-methylmalate dehydratase large subunit: leuC.
* Links 2-Oxo-5-methylthiopentanoic acid and Homomethionine. 2-Oxo-5-methylthiopentanoic acid + L-Amino acid <=> Homomethionine + 2-Oxo acid (R08622, EC 2.6.1.-). Catalysed by branched-chain amino acid aminotransferase: ybgE, ywaA.
* 2-(3'-Methylthio)propylmalic acid <=> 3-(3'-Methylthio)propylmalic acid (R08624, EC 4.2.1.170). Catalysed by 3-isopropylmalate/(R)-2-methylmalate dehydratase large subunit: leuC.
* Links 2-Oxo-6-methylthiohexanoic acid and Dihomomethionine. 2-Oxo-6-methylthiohexanoic acid + L-Amino acid <=> Dihomomethionine + 2-Oxo acid (R08626, EC 2.6.1.-). Catalysed by branched-chain amino acid aminotransferase: ybgE, ywaA.
* 2-(4'-Methylthio)butylmalic acid <=> 3-(4'-Methylthio)butylmalic acid (R08628, EC 4.2.1.170). Catalysed by 3-isopropylmalate/(R)-2-methylmalate dehydratase large subunit: leuC.
* 2-(5'-Methylthio)pentylmalic acid <=> 3-(5'-Methylthio)pentylmalic acid (R08634, EC 4.2.1.170). Catalysed by 3-isopropylmalate/(R)-2-methylmalate dehydratase large subunit: leuC.
* 2-(6'-Methylthio)hexylmalic acid <=> 3-(6'-Methylthio)hexylmalic acid (R08641, EC 4.2.1.170). Catalysed by 3-isopropylmalate/(R)-2-methylmalate dehydratase large subunit: leuC.
* 2-(7'-Methylthio)heptylmalic acid <=> 3-(7'-Methylthio)heptylmalic acid (R08645, EC 4.2.1.170). Catalysed by 3-isopropylmalate/(R)-2-methylmalate dehydratase large subunit: leuC.

## Modules complete in this genome
* Valine/isoleucine biosynthesis, pyruvate => valine / 2-oxobutanoate => isoleucine (M00019)
* Ornithine biosynthesis, glutamate => ornithine (M00028)
* Citrate cycle, first carbon oxidation, oxaloacetate => 2-oxoglutarate (M00010)
* Citrate cycle, second carbon oxidation, 2-oxoglutarate => oxaloacetate (M00011)
* Leucine biosynthesis, 2-oxoisovalerate => 2-oxoisocaproate (M00432)
* Pyruvate oxidation, pyruvate => acetyl-CoA (M00307)
